Cardiolipin Biosynthesis CL(12:0/a-13:0/i-17:0/i-20:0) (PW193720)

Organism: Homo sapiens
Category: Metabolic

Summary
Cardiolipin (CL) is an important component of the inner mitochondrial membrane where it constitutes about 20% of the total lipid composition. It is essential for the optimal function of numerous enzymes that are involved in mitochondrial energy metabolism (Wikipedia). Cardiolipin biosynthesis occurs mainly in the mitochondria, but there also exists an alternative synthesis route for CDP-diacylglycerol that takes place in the endoplasmic reticulum. This second route may supplement this pathway. All membrane-localized enzymes are coloured dark green in the image. First, dihydroxyacetone phosphate (or glycerone phosphate) from glycolysis is used by the cytosolic enzyme glycerol-3-phosphate dehydrogenase [NAD(+)] to synthesize sn-glycerol 3-phosphate. Second, the mitochondrial outer membrane enzyme glycerol-3-phosphate acyltransferase esterifies an acyl-group to the sn-1 position of sn-glycerol 3-phosphate to form 1-acyl-sn-glycerol 3-phosphate (lysophosphatidic acid or LPA). Third, the enzyme 1-acyl-sn-glycerol-3-phosphate acyltransferase converts LPA into phosphatidic acid (PA or 1,2-diacyl-sn-glycerol 3-phosphate) by esterifying an acyl-group to the sn-2 position of the glycerol backbone. PA is then transferred to the inner mitochondrial membrane to continue cardiolipin synthesis. Fourth, magnesium-dependent phosphatidate cytidylyltransferase catalyzes the conversion of PA into CDP-diacylglycerol. Fifth, CDP-diacylglycerol--glycerol-3-phosphate 3-phosphatidyltransferase synthesizes phosphatidylglycerophosphate (PGP). Sixth, phosphatidylglycerophosphatase and protein-tyrosine phosphatase dephosphorylates PGP to form phosphatidylglycerol (PG). Last, cardiolipin synthase catalyzes the synthesis of cardiolipin by transferring a phosphatidyl group from a second CDP-diacylglycerol to PG. It requires a divalent metal cation cofactor.

Proteins
Glycerol-3-phosphate dehydrogenase [NAD(+)], cytoplasmic (GPD1, P21695); 1-Acyl-sn-glycerol-3-phosphate acyltransferase epsilon (AGPAT5, Q9NUQ2); Phosphatidate cytidylyltransferase 2 (CDS2, O95674); CDP-diacylglycerol--glycerol-3-phosphate 3-phosphatidyltransferase, mitochondrial (PGS1, Q32NB8); Phosphatidylglycerophosphatase and protein-tyrosine phosphatase 1 (PTPMT1, Q8WUK0); Cardiolipin synthase (CRLS1, Q9UJA2); Glycerol-3-phosphate acyltransferase

Genes in the diagram
GPAM

Metabolites
Anteisotridecanoyl-CoA; CDP-DG(i-17:0/i-20:0); Coenzyme A; Cytidine monophosphate; Cytidine triphosphate; Dihydroxyacetone phosphate; Glycerol 3-phosphate; Hydrogen Ion; Lauroyl-CoA; LysoPA(12:0/0:0); NAD; NADH; PG(16:0/16:0); Phosphate; Pyrophosphate; Water

Reactions among these elements
1. Dihydroxyacetone phosphate + NADH => Glycerol 3-phosphate + NAD; catalyst: Glycerol-3-phosphate dehydrogenase [NAD(+)], cytoplasmic (GPD1)
2. Lauroyl-CoA + Glycerol 3-phosphate => Coenzyme A + LysoPA(12:0/0:0); catalyst: Glycerol-3-phosphate acyltransferase (GPAM), glycerol-3-phosphate acyltransferase

References
PMID 16678169, PMID 21173190, PMID 22409430, PMID 16460752